A KEGG organism pathway
Organism: Mycobacterium tuberculosis F11 (Prokaryotes > Bacteria > Actinomycetota > Mycobacterium)
The steps and any description are KEGG's general ones. This genome's genes are matched to them by orthology.

## Reactions
UDP-glucose <=> UDP-glucuronate. UDP-glucose + H2O + 2 NAD+ <=> UDP-glucuronate + 2 NADH + 2 H+ (R00286, EC 1.1.1.22). Catalysed by UDPglucose 6-dehydrogenase: TBFG_10327.
D-Xylulose <=> D-Xylulose 5-phosphate. ATP + D-Xylulose <=> ADP + D-Xylulose 5-phosphate (R01639, EC 2.7.1.17). Catalysed by xylulokinase: TBFG_10743.
D-Glucose 1-phosphate => UDP-glucose. UTP + D-Glucose 1-phosphate <=> Diphosphate + UDP-glucose (R00289, EC 2.7.7.9). Catalysed by UTP--glucose-1-phosphate uridylyltransferase: TBFG_11011.
D-Ribulose 5-phosphate <=> D-Xylulose 5-phosphate (R01529, EC 5.1.3.1). Catalysed by ribulose-phosphate 3-epimerase: TBFG_11437.
D-Ribulose 1-phosphate <=> Glycerone phosphate + Glycolaldehyde (R12696, EC 4.1.2.17). Catalysed by L-fuculose-phosphate aldolase: TBFG_10741.

This pathway is Pentose and glucuronate interconversions - Mycobacterium tuberculosis F11.
KEGG pathway mtf00040
Class: Metabolism > Carbohydrate metabolism
